One subsystem of allFastcore_output (diCenzo-GC/Tn-Core), a genome-scale metabolic model of an organism or community that the file does not name: 9 reactions and 6 genes.
The model file names no subsystems; reactions are grouped by the subsystem or pathway that their identifiers have in BiGG, VMH, KEGG or MetaCyc, so a group may be only a fragment of its pathway.

1. 3-Carboxy-3-hydroxy-4-methylpentanoate 3-methyl-2-oxobutanoate-lyase, EC 2.3.3.13, 4.1.3.12
   Acetyl-CoA + H2O + 3-Methyl-2-oxobutanoate => H+ + CoA + 2-Isopropylmalate  (cytosol)
   Genes: smc02717
   Note: PROTEIN_ASSOCIATION:leuA1;KEGG_RID:R01213;PROTEIN_CLASS:4.1.3.12

2. 2-Isopropylmalate hydro-lyase, EC 4.2.1.33
   2-Isopropylmalate <=> H2O + 2-Isopropylmaleate  (cytosol)
   Genes: smc03795 or smc03823
   Note: PROTEIN_ASSOCIATION:(leuD or leuC);KEGG_RID:R03968;PROTEIN_CLASS:4.2.1.33

3. 3-Isopropylmalate hydro-lyase, EC 4.2.1.33
   3-Isopropylmalate <=> H2O + 2-Isopropylmaleate  (cytosol)
   Genes: smc03823 and smc03795
   Note: PROTEIN_ASSOCIATION:(leuC and leuD);KEGG_RID:R04001;PROTEIN_CLASS:4.2.1.33

4. 2 3 Dihydroxy 3 methylpentanoate hydro lyase, EC 4.2.1.9
   2,3-Dihydroxy-3-methylvalerate => H2O + 3MOP  (cytosol)
   Genes: smc04045
   Note: PROTEIN_ASSOCIATION:ilvD2;KEGG_RID:R05070;PROTEIN_CLASS:4.2.1.9

5. 3-Isopropylmalate:NAD+ oxidoreductase, EC 1.1.1.85
   NAD + 3-Isopropylmalate <=> H+ + NADH + 2-isopropyl-3-oxosuccinate  (cytosol)
   Genes: smc04405
   Note: PROTEIN_ASSOCIATION:leuB;KEGG_RID:R04426;PROTEIN_CLASS:1.1.1.85

6. 2-Oxo-4-methyl-3-carboxypentanoate decarboxylation
   H+ + 2-isopropyl-3-oxosuccinate => CO2 + 4MOP  (cytosol)
   Genes: none (spontaneous)
   Note: PROTEIN_ASSOCIATION:Spontaneous;KEGG_RID:R01652

7. 2 3 Dihydroxy 3 methylpentanoate NADP oxidoreductase, EC 1.1.1.86
   NADP + 2,3-Dihydroxy-3-methylvalerate <=> H+ + NADPH + (R)-3-Hydroxy-3-methyl-2-oxopentanoate  (cytosol)
   Genes: smc04346
   Note: PROTEIN_ASSOCIATION:ilvC;KEGG_RID:R05068;PROTEIN_CLASS:1.1.1.86

8. (S)-2-Aceto-2-hydroxybutanoate:NADP+ oxidoreductase (isomerizing), EC 1.1.1.86, 5.4.99.3
   2-Aceto-2-hydroxybutanoate <=> (R)-3-Hydroxy-3-methyl-2-oxopentanoate  (cytosol)
   Genes: smc04346
   Note: PROTEIN_ASSOCIATION:ilvC;KEGG_RID:R05069;PROTEIN_CLASS:5.4.99.3

9. 2 3 Dihydroxy 3 methylbutanoate NADP oxidoreductase, EC 1.1.1.86
   NADP + 2,3-Dihydroxy-isovalerate <=> H+ + NADPH + 2-Oxo-3-hydroxyisovalerate  (cytosol)
   Genes: smc04346
   Note: PROTEIN_ASSOCIATION:ilvC;KEGG_RID:R04440;PROTEIN_CLASS:1.1.1.86

Genes: smc02717, smc04045, smc04405, smc04346, smc03795, smc03823

Subsystem: Valine, leucine and isoleucine biosynthesis